Tyrosine metabolism in Chlorobium phaeobacteroides (strain BS1)
Subsystem of Path2Models BMID000000141762, a genome-scale metabolic model of Chlorobium phaeobacteroides (strain BS1). It holds 7 reactions and 5 genes.
The model assigns no subsystems; reactions are grouped by the KEGG pathway of their KEGG reaction, so a group may be only a fragment of its pathway. Arrows are two-way because the pipeline did not curate directions.

reaction | equation | compartment | EC | gene rule | PMID
MNXR4910_i: Succinate-semialdehyde:NADP+ oxidoreductase | 2 H(+) + succinate(2-) + NADPH <=> 4-oxobutanoate + H2O + NADP(+) | intracellular | 1.2.1.16, 1.2.1.79 | Cphamn1_2056 | -
MNXR4909_i: Succinate-semialdehyde:NAD+ oxidoreductase | 2 H(+) + NADH(2-) + succinate(2-) <=> 4-oxobutanoate + H2O + NAD(+) | intracellular | 1.2.1.16, 1.2.1.24 | Cphamn1_2056 | -
MNXR111_i: 3,4-dihydroxyphenylethyleneglycol:NAD+ oxidoreductase | 3,4-dihydroxyphenylethyleneglycol + NAD(+) <=> H(+) + NADH(2-) + 3,4-dihydroxymandelaldehyde | intracellular | 1.1.1.1 | Cphamn1_1084 | -
MNXR32524_i: L-tyrosine:2-oxoglutarate aminotransferase | 2-oxoglutarate + L-tyrosine zwitterion <=> 3-(4-hydroxyphenyl)pyruvate + L-glutamate | intracellular | 2.6.1.1, 2.6.1.5, 2.6.1.57, 2.6.1.9 | Cphamn1_1110 or Cphamn1_1096 | -
MNXR14134_i: L-Tyrosine:oxygen oxidoreductase (deaminating) | H(+) + H2O + dioxygen + L-tyrosine zwitterion <=> H(+) + NH4(+) + 3-(4-hydroxyphenyl)pyruvate + hydrogen peroxide | intracellular | 1.4.3.2 | Cphamn1_1096 or Cphamn1_1110 | -
MNXR18726_i: L-tyrosine:pyruvate aminotransferase | pyruvate + L-tyrosine zwitterion <=> 3-(4-hydroxyphenyl)pyruvate + L-alanine zwitterion | intracellular | 2.6.1.58 | Cphamn1_1096 or Cphamn1_1110 | -
MNXR2339_i: 4-fumarylacetoacetate fumarylhydrolase | H2O + 4-fumarylacetoacetate(2-) <=> H(+) + acetoacetate + fumarate(2-) | intracellular | 3.7.1.2 | MetaCyc_GHME_1355_MONOMER | -